Cardiolipin Biosynthesis CL(i-13:0/16:0/20:0/i-22:0) (SMP0235482)

Organism: Homo sapiens
Category: Metabolite Pathway / Metabolic

Summary
Cardiolipin (CL) is an important component of the inner mitochondrial membrane where it constitutes about 20% of the total lipid composition. It is essential for the optimal function of numerous enzymes that are involved in mitochondrial energy metabolism (Wikipedia). Cardiolipin biosynthesis occurs mainly in the mitochondria, but there also exists an alternative synthesis route for CDP-diacylglycerol that takes place in the endoplasmic reticulum. This second route may supplement this pathway. All membrane-localized enzymes are coloured dark green in the image. First, dihydroxyacetone phosphate (or glycerone phosphate) from glycolysis is used by the cytosolic enzyme glycerol-3-phosphate dehydrogenase [NAD(+)] to synthesize sn-glycerol 3-phosphate. Second, the mitochondrial outer membrane enzyme glycerol-3-phosphate acyltransferase esterifies an acyl-group to the sn-1 position of sn-glycerol 3-phosphate to form 1-acyl-sn-glycerol 3-phosphate (lysophosphatidic acid or LPA). Third, the enzyme 1-acyl-sn-glycerol-3-phosphate acyltransferase converts LPA into phosphatidic acid (PA or 1,2-diacyl-sn-glycerol 3-phosphate) by esterifying an acyl-group to the sn-2 position of the glycerol backbone. PA is then transferred to the inner mitochondrial membrane to continue cardiolipin synthesis. Fourth, magnesium-dependent phosphatidate cytidylyltransferase catalyzes the conversion of PA into CDP-diacylglycerol. Fifth, CDP-diacylglycerol--glycerol-3-phosphate 3-phosphatidyltransferase synthesizes phosphatidylglycerophosphate (PGP). Sixth, phosphatidylglycerophosphatase and protein-tyrosine phosphatase dephosphorylates PGP to form phosphatidylglycerol (PG). Last, cardiolipin synthase catalyzes the synthesis of cardiolipin by transferring a phosphatidyl group from a second CDP-diacylglycerol to PG. It requires a divalent metal cation cofactor.

Reactions among these elements
1. Dihydroxyacetone phosphate + NADH => Glycerol 3-phosphate + NAD; catalyst: Glycerol-3-phosphate dehydrogenase [NAD(+)], cytoplasmic (GPD1)
2. Isotridecanoyl-CoA + Glycerol 3-phosphate => Coenzyme A + LysoPA(i-13:0/0:0); catalyst: Glycerol-3-phosphate acyltransferase (GPAM)

Proteins
Glycerol-3-phosphate dehydrogenase [NAD(+)], cytoplasmic (GPD1, P21695); 1-Acyl-sn-glycerol-3-phosphate acyltransferase epsilon (AGPAT5, Q9NUQ2); Phosphatidate cytidylyltransferase 2 (CDS2, O95674); CDP-diacylglycerol--glycerol-3-phosphate 3-phosphatidyltransferase, mitochondrial (PGS1, Q32NB8); Phosphatidylglycerophosphatase and protein-tyrosine phosphatase 1 (PTPMT1, Q8WUK0); Cardiolipin synthase (CRLS1, Q9UJA2); Glycerol-3-phosphate acyltransferase

Genes in the diagram
GPAM

Metabolites
Coenzyme A; Cytidine monophosphate; Cytidine triphosphate; Dihydroxyacetone phosphate; Glycerol 3-phosphate; Hydrogen Ion; Isotridecanoyl-CoA; LysoPA(i-13:0/0:0); NAD; NADH; PG(16:0/16:0); Phosphate; Pyrophosphate; Water

References
PMID 16678169, PMID 21173190, PMID 22409430, PMID 18238778, PMID 24549054, PMID 7772607, PMID 14702039, PMID 17974005